A KEGG organism pathway
Organism: Chlamydia trachomatis L2/434/Bu(i) (Prokaryotes > Bacteria > Chlamydiota > Chlamydia)
Derived from the reference map by orthology, which does not show that the pathway is active here.
Only part of this genome's gene assignments is listed here.

Reactions
* L-Tyrosine => L-Tyrosyl-tRNA(Tyr). ATP + L-Tyrosine + tRNA(Tyr) <=> AMP + Diphosphate + L-Tyrosyl-tRNA(Tyr) (R02918, EC 6.1.1.1). Catalysed by tyrosyl-tRNA synthetase: CTLINITIAL_01680.
* L-Alanine => L-Alanyl-tRNA. ATP + L-Alanine + tRNA(Ala) <=> AMP + Diphosphate + L-Alanyl-tRNA (R03038, EC 6.1.1.7). Catalysed by alanyl-tRNA synthetase: CTLINITIAL_00630.
* L-Arginine => L-Arginyl-tRNA(Arg). ATP + L-Arginine + tRNA(Arg) <=> AMP + Diphosphate + L-Arginyl-tRNA(Arg) (R03646, EC 6.1.1.19). Catalysed by arginyl-tRNA synthetase: CTLINITIAL_03720.
* L-Asparaginyl-tRNA(Asn) => L-Aspartyl-tRNA(Asn). L-Asparaginyl-tRNA(Asn) + L-Glutamate + Orthophosphate + ADP <=> L-Aspartyl-tRNA(Asn) + L-Glutamine + ATP + H2O (R04212, EC 6.3.5.6). Catalysed by aspartyl-tRNA(Asn)/glutamyl-tRNA(Gln) amidotransferase subunit A: CTLINITIAL_01365; aspartyl-tRNA(Asn)/glutamyl-tRNA(Gln) amidotransferase subunit B: CTLINITIAL_01370; aspartyl-tRNA(Asn)/glutamyl-tRNA(Gln) amidotransferase subunit C: CTLINITIAL_01360.
* L-Cysteine => L-Cysteinyl-tRNA(Cys). ATP + L-Cysteine + tRNA(Cys) <=> AMP + Diphosphate + L-Cysteinyl-tRNA(Cys) (R03650, EC 6.1.1.16). Catalysed by cysteinyl-tRNA synthetase: CTLINITIAL_00810.
* Glutaminyl-tRNA => L-Glutamyl-tRNA(Gln). Glutaminyl-tRNA + L-Glutamate + Orthophosphate + ADP <=> L-Glutamyl-tRNA(Gln) + L-Glutamine + ATP + H2O (R03905, EC 6.3.5.7). Catalysed by aspartyl-tRNA(Asn)/glutamyl-tRNA(Gln) amidotransferase subunit A: CTLINITIAL_01365; aspartyl-tRNA(Asn)/glutamyl-tRNA(Gln) amidotransferase subunit B: CTLINITIAL_01370; aspartyl-tRNA(Asn)/glutamyl-tRNA(Gln) amidotransferase subunit C: CTLINITIAL_01360.
* Glycine => Glycyl-tRNA(Gly). ATP + Glycine + tRNA(Gly) <=> AMP + Diphosphate + Glycyl-tRNA(Gly) (R03654, EC 6.1.1.14). Catalysed by glycyl-tRNA synthetase: CTLINITIAL_00885.
* L-Histidine => L-Histidyl-tRNA(His). ATP + L-Histidine + tRNA(His) <=> AMP + Diphosphate + L-Histidyl-tRNA(His) (R03655, EC 6.1.1.21). Catalysed by histidyl-tRNA synthetase: CTLINITIAL_04200.
* L-Isoleucine => L-Isoleucyl-tRNA(Ile). ATP + L-Isoleucine + tRNA(Ile) <=> AMP + Diphosphate + L-Isoleucyl-tRNA(Ile) (R03656, EC 6.1.1.5). Catalysed by isoleucyl-tRNA synthetase: CTLINITIAL_01455.
* L-Leucine => L-Leucyl-tRNA. ATP + L-Leucine + tRNA(Leu) <=> AMP + Diphosphate + L-Leucyl-tRNA (R03657, EC 6.1.1.4). Catalysed by leucyl-tRNA synthetase: CTLINITIAL_02420.
* L-Lysine => L-Lysyl-tRNA. ATP + L-Lysine + tRNA(Lys) <=> AMP + Diphosphate + L-Lysyl-tRNA (R03658, EC 6.1.1.6). Catalysed by lysyl-tRNA synthetase, class II: CTLINITIAL_00805.
* L-Methionine => L-Methionyl-tRNA. ATP + L-Methionine + tRNA(Met) <=> AMP + Diphosphate + L-Methionyl-tRNA (R03659, EC 6.1.1.10). Catalysed by methionyl-tRNA synthetase: CTLINITIAL_01520.
* L-Methionyl-tRNA + 10-Formyltetrahydrofolate <=> Tetrahydrofolate + N-Formylmethionyl-tRNA (R03940, EC 2.1.2.9). Catalysed by methionyl-tRNA formyltransferase: CTLINITIAL_04130.
* L-Phenylalanine => L-Phenylalanyl-tRNA(Phe). ATP + L-Phenylalanine + tRNA(Phe) <=> AMP + Diphosphate + L-Phenylalanyl-tRNA(Phe) (R03660, EC 6.1.1.20). Catalysed by phenylalanyl-tRNA synthetase alpha chain: CTLINITIAL_01120; phenylalanyl-tRNA synthetase beta chain: CTLINITIAL_03825.
* L-Proline => L-Prolyl-tRNA(Pro). ATP + L-Proline + tRNA(Pro) <=> AMP + Diphosphate + L-Prolyl-tRNA(Pro) (R03661, EC 6.1.1.15). Catalysed by prolyl-tRNA synthetase: CTLINITIAL_03380.
* L-Serine => L-Seryl-tRNA(Ser). ATP + L-Serine + tRNA(Ser) <=> AMP + Diphosphate + L-Seryl-tRNA(Ser) (R03662, EC 6.1.1.11). Catalysed by seryl-tRNA synthetase: CTLINITIAL_00525.
* L-Threonine => L-Threonyl-tRNA(Thr). ATP + L-Threonine + tRNA(Thr) <=> AMP + Diphosphate + L-Threonyl-tRNA(Thr) (R03663, EC 6.1.1.3). Catalysed by threonyl-tRNA synthetase: CTLINITIAL_04400.
* L-Tryptophan => L-Tryptophanyl-tRNA(Trp). ATP + L-Tryptophan + tRNA(Trp) <=> AMP + Diphosphate + L-Tryptophanyl-tRNA(Trp) (R03664, EC 6.1.1.2). Catalysed by tryptophanyl-tRNA synthetase: CTLINITIAL_04420.
* L-Valine => L-Valyl-tRNA(Val). ATP + L-Valine + tRNA(Val) <=> AMP + Diphosphate + L-Valyl-tRNA(Val) (R03665, EC 6.1.1.9). Catalysed by valyl-tRNA synthetase: CTLINITIAL_02890.
* L-Aspartate => L-Aspartyl-tRNA(Asp). tRNA(Asp) + L-Aspartate + ATP <=> L-Aspartyl-tRNA(Asp) + Diphosphate + AMP (R05577, EC 6.1.1.12). Catalysed by aspartyl-tRNA synthetase: CTLINITIAL_04195.
* L-Glutamate => L-Glutamyl-tRNA(Glu). tRNA(Glu) + L-Glutamate + ATP <=> L-Glutamyl-tRNA(Glu) + Diphosphate + AMP (R05578, EC 6.1.1.17). Catalysed by glutamyl-tRNA synthetase: CTLINITIAL_03665.
* L-Serine => L-Seryl-tRNA(Sec). ATP + L-Serine + tRNA(Sec) <=> AMP + Diphosphate + L-Seryl-tRNA(Sec) (R08218, EC 6.1.1.11). Catalysed by seryl-tRNA synthetase: CTLINITIAL_00525.

Other genes on the map
* CTLINITIAL_t04742: tRNA-Arg [K14219]
* CTLINITIAL_t04708: tRNA-Asn [K14220]
* CTLINITIAL_t04738: tRNA-Phe [K14231]

This pathway is Aminoacyl-tRNA biosynthesis - Chlamydia trachomatis L2/434/Bu(i).
KEGG pathway ctli00970
Class: Genetic Information Processing > Translation
